AUG15_reduced_model_CF_ZeLa_P6_Bio146 (LewisLabUCSD/iCHO3K): VITAMIN B2 METABOLISM
Organism: an organism or community that the file does not name
5 reactions and 5 genes.

1. FAD diphosphatase, EC 3.6.1.18, 3.6.1.9
   h2o + FAD -> 2 H+ + fmn c17h19n4o9p + amp c10h12n5o7p  (extracellular space)
   Genes: Enpp1

2. Ferroxidase, EC 1.16.3.1
   4 H+ + o2 + 4 iron (fe2+) -> 2 h2o + 4 iron (fe3+)  (cytosol)
   Genes: Heph

3. acid phosphatase (FMN), EC 3.1.3.102, 3.1.3.2
   h2o + fmn c17h19n4o9p -> phosphate + riboflavin c17h20n4o6  (cytosol)
   Genes: Acp1

4. riboflavin kinase, EC 2.7.1.26
   atp c10h12n5o13p3 + riboflavin c17h20n4o6 -> H+ + adp c10h12n5o10p2 + fmn c17h19n4o9p  (cytosol)
   Genes: Rfk

5. FMN adenylyltransferase, EC 2.7.7.2
   atp c10h12n5o13p3 + H+ + fmn c17h19n4o9p -> diphosphate + FAD  (cytosol)
   Genes: Flad1